One subsystem of Path2Models BMID000000141853, a genome-scale metabolic model of Salmonella enterica subsp. enterica serovar Typhimurium str. T000240: 2 reactions and 1 gene.
The model assigns no subsystems; reactions are grouped by the KEGG pathway of their KEGG reaction, so a group may be only a fragment of its pathway. Arrows are two-way because the pipeline did not curate directions.

- H2O + 4-Fluoromuconolactone <=> 2 H(+) + maleylacetate + fluoride in the intracellular. 4-fluoromuconolactone lactonohydrolase (EC 3.1.1.45), encoded by STMDT12_C41170. KEGG R08121.
- H2O + 5-Fluoromuconolactone <=> 2 H(+) + maleylacetate + fluoride in the intracellular. 5-fluoromuconolactone lactonohydrolase (EC 3.1.1.45), encoded by STMDT12_C41170. KEGG R08120.

Subsystem: Fluorobenzoate degradation